A KEGG organism pathway
Organism: Streptomyces sp. ICC1 (Prokaryotes > Bacteria > Actinomycetota > Streptomyces)
Derived from the reference map by orthology, which does not show that the pathway is active here.
Only part of this genome's gene assignments is listed here.

Reactions
  Cholesterol => Cholest-4-en-3-one. Cholesterol + Oxygen <=> Cholest-4-en-3-one + Hydrogen peroxide (R01459, EC 1.1.3.6). Catalysed by cholesterol oxidase: DRB96_01210.
  3-Hydroxy-9,10-secoandrosta-1,3,5(10)-triene-9,17-dione => 3,4-Dihydroxy-9,10-secoandrosta-1,3,5(10)-triene-9,17-dione. 3-Hydroxy-9,10-secoandrosta-1,3,5(10)-triene-9,17-dione + Reduced FMN + Oxygen <=> 3,4-Dihydroxy-9,10-secoandrosta-1,3,5(10)-triene-9,17-dione + FMN + H2O (R09819, EC 1.14.14.12). Catalysed by 3-hydroxy-9,10-secoandrosta-1,3,5(10)-triene-9,17-dione monooxygenase reductase component: DRB96_10925.
  3,4-Dihydroxy-9,10-secoandrosta-1,3,5(10)-triene-9,17-dione => 3-Hydroxy-5,9,17-trioxo-4,5:9,10-disecoandrosta-1(10),2-dien-4-oate. 3,4-Dihydroxy-9,10-secoandrosta-1,3,5(10)-triene-9,17-dione + Oxygen <=> 3-Hydroxy-5,9,17-trioxo-4,5:9,10-disecoandrosta-1(10),2-dien-4-oate (R04597, EC 1.13.11.25). Catalysed by 3,4-dihydroxy-9,10-secoandrosta-1,3,5(10)-triene-9,17-dione 4,5-dioxygenase: DRB96_33815.
  3-[(3aS,4S,7aS)-7a-Methyl-1,5-dioxo-octahydro-1H-inden-4-yl]propanoate => 3-[(3aS,4S,7aS)-7a-Methyl-1,5-dioxo-octahydro-1H-inden-4-yl]propanoyl-CoA. ATP + 3-[(3aS,4S,7aS)-7a-Methyl-1,5-dioxo-octahydro-1H-inden-4-yl]propanoate + CoA <=> AMP + Diphosphate + 3-[(3aS,4S,7aS)-7a-Methyl-1,5-dioxo-octahydro-1H-inden-4-yl]propanoyl-CoA (R10769, EC 6.2.1.41). Catalysed by HIP---CoA ligase: DRB96_08880, DRB96_29005.
  (2E)-3-[(3aS,4S,5R,7aS)-5-Hydroxy-7a-methyl-1-oxooctahydro-1H-inden-4-yl]prop-2-enoyl-CoA => 3-[(3aS,4S,5R,7aS)-5-Hydroxy-7a-methyl-1-oxooctahydro-1H-inden-4-yl]-3-hydroxypropanoyl-CoA. (2E)-3-[(3aS,4S,5R,7aS)-5-Hydroxy-7a-methyl-1-oxooctahydro-1H-inden-4-yl]prop-2-enoyl-CoA + H2O <=> 3-[(3aS,4S,5R,7aS)-5-Hydroxy-7a-methyl-1-oxooctahydro-1H-inden-4-yl]-3-hydroxypropanoyl-CoA (R13477, EC 4.2.1.-). Catalysed by enoyl-CoA hydratase: DRB96_38210.
  3-[(3aS,4S,5R,7aS)-5-Hydroxy-7a-methyl-1-oxooctahydro-1H-inden-4-yl]-3-oxopropanoyl-CoA => Acetyl-CoA + (3aS,4S,5R,7aS)-5-Hydroxy-7a-methyl-1-oxooctahydro-1H-indene-4-carboxyl-CoA. 3-[(3aS,4S,5R,7aS)-5-Hydroxy-7a-methyl-1-oxooctahydro-1H-inden-4-yl]-3-oxopropanoyl-CoA + CoA <=> (3aS,4S,5R,7aS)-5-Hydroxy-7a-methyl-1-oxooctahydro-1H-indene-4-carboxyl-CoA + Acetyl-CoA (R13479, EC 2.3.1.16). Catalysed by acetyl-CoA acyltransferase: DRB96_40615.
  (3R)-2-(2-carboxyethyl)-3-methyl-6-oxocyclohex-1-ene-1-carboxyl-CoA => 9-Carboxy-6-methyl-3,7-dioxononanoyl-CoA. (3R)-2-(2-carboxyethyl)-3-methyl-6-oxocyclohex-1-ene-1-carboxyl-CoA + H2O <=> 9-Carboxy-6-methyl-3,7-dioxononanoyl-CoA (R13482, EC 4.1.-.-). Catalysed by COCHEA-CoA hydrolase alpha subunit: DRB96_08765.
  9-Carboxy-6-methyl-3,7-dioxononanoyl-CoA => Acetyl-CoA + 7-Carboxy-4-methyl-5-oxoheptanoyl-CoA. 9-Carboxy-6-methyl-3,7-dioxononanoyl-CoA + CoA <=> 7-Carboxy-4-methyl-5-oxoheptanoyl-CoA + Acetyl-CoA (R13483, EC 2.3.1.16). Catalysed by acetyl-CoA acyltransferase: DRB96_40615.
  7-Carboxy-4-methyl-5-oxoheptanoyl-CoA => (2E)-7-Carboxy-4-methyl-5-oxohept-2-enoyl-CoA. 7-Carboxy-4-methyl-5-oxoheptanoyl-CoA + Acceptor <=> (2E)-7-Carboxy-4-methyl-5-oxohept-2-enoyl-CoA + Reduced acceptor (R13484, EC 1.3.99.-). Catalysed by acyl-CoA dehydrogenase: DRB96_08815.
  3,24-Dioxocholest-4-en-26-oyl-CoA => Propanoyl-CoA + 3-Oxochol-4-en-24-oyl-CoA. 3,24-Dioxocholest-4-en-26-oyl-CoA + CoA <=> 3-Oxochol-4-en-24-oyl-CoA + Propanoyl-CoA (R13467, EC 2.3.1.16). Catalysed by acetyl-CoA acyltransferase: DRB96_40615.
  3,22-Dioxochol-4-en-24-oyl-CoA => Acetyl-CoA + 3-Oxopregnene-20-carboxyl-CoA. 3,22-Dioxochol-4-en-24-oyl-CoA + CoA <=> 3-Oxopregnene-20-carboxyl-CoA + Acetyl-CoA (R13471, EC 2.3.1.16). Catalysed by acetyl-CoA acyltransferase: DRB96_40615.
  3-Oxo-4,17-pregnadiene-20-carboxyl-CoA => 17-Hydroxy-3-oxo-4-pregnene-20-carboxyl-CoA. 3-Oxo-4,17-pregnadiene-20-carboxyl-CoA + H2O <=> 17-Hydroxy-3-oxo-4-pregnene-20-carboxyl-CoA (R13473, EC 4.2.1.-). Catalysed by 3-oxo-4,17-pregnadiene-20-carboxyl-CoA hydratase beta subunit: DRB96_03845.

This pathway is Steroid degradation - Streptomyces sp. ICC1.
KEGG pathway stii00984
Class: Metabolism > Xenobiotics biodegradation and metabolism
